Starch and sucrose metabolism in Vibrio furnissii NCTC 11218
Subsystem of AGORA 1.03 Vibrio furnissii NCTC 11218, a genome-scale metabolic model of Vibrio furnissii NCTC 11218. It holds 15 reactions and 13 genes.

1. Amylomaltase (maltotriose), EC 2.4.1.25
   Maltose + maltotriose -> D-glucose + Maltotetraose  (cytosol)
   Genes: g.3645.peg.3225

2. Amylomaltase (maltotetraose), EC 2.4.1.25
   Maltose + Maltotetraose -> D-glucose + maltopentaose  (cytosol)
   Genes: g.3645.peg.3225

3. Amylomaltase (maltopentaose), EC 2.4.1.25
   Maltose + maltopentaose -> D-glucose + Maltohexaose  (cytosol)
   Genes: g.3645.peg.3225

4. Amylomaltase (maltohexaose), EC 2.4.1.25
   Maltose + Maltohexaose -> D-glucose + maltoheptaose  (cytosol)
   Genes: g.3645.peg.3225

5. 1,4-beta-D-Glucan glucohydrolase, EC 3.2.1.21, 3.2.1.74
   cellobiose + H2O -> 2 D-glucose  (cytosol)
   Genes: g.3645.peg.2133

6. beta-glucoside kinase, cellobiose kinase
   ATP + cellobiose -> 6-Phospho-beta-D-glucosyl-(1,4)-D-glucose + ADP + H+  (cytosol)
   Genes: g.3645.peg.1491

7. beta-fructofuranosidase, EC 3.2.1.26
   H2O + Sucrose 6-phosphate -> D-Fructose + D-Glucose 6-phosphate  (cytosol)
   Genes: g.3645.peg.27

8. glycogen synthase (ADPGlc), EC 2.4.1.21
   ADP alpha-D-glucoside(2-) -> ADP + Glycogen + H+  (cytosol)
   Genes: g.3645.peg.727

9. glycogen phosphorylase
   Glycogen + phosphate -> D-Glucose 1-phosphate  (cytosol)
   Genes: g.3645.peg.3904

10. 3 phospho D glyceroyl phosphate alpha D glucose 1 phosphate 6 phosphotransferase
   3-Phospho-D-glyceroyl phosphate + D-Glucose 1-phosphate <-> 3-Phospho-D-glycerate + Alpha-D-Glucose 1,6-bisphosphate  (cytosol)
   Genes: g.3645.peg.4192

11. Alpha-Glucosidase, EC 3.2.1.20
   H2O + Maltose -> 2 D-glucose  (cytosol)
   Genes: g.3645.peg.3339

12. maltose-6-phosphate hydrolase
   H2O + Maltose 6-phosphate -> D-Glucose 6-phosphate + D-glucose  (cytosol)

13. maltose O-acetyltransferase, EC 2.3.1.79
   Acetyl-CoA + Maltose <-> Acetyl-maltose + CoA  (cytosol)
   Genes: g.3645.peg.3747 or g.3645.peg.1723 or g.3645.peg.2238

14. trehalose-6-phosphate hydrolase, EC 3.2.1.122, 3.2.1.93
   H2O + alpha,alpha-Trehalose 6-phosphate -> D-Glucose 6-phosphate + D-glucose  (cytosol)
   Genes: g.3645.peg.1234

15. UDPglucose Pyrophosphohydrolase, EC 3.6.1.45, 3.6.1.8, 3.6.1.9
   H2O + UDPglucose -> D-Glucose 1-phosphate + 2 H+ + UMP  (cytosol)
   Genes: g.3645.peg.223